# Cardiolipin Biosynthesis CL(i-15:0/i-15:0/19:0/25:0) (PW539397)

Organism: Mus musculus
Category: Metabolic
Propagated by homology from PW451020

## Description
Cardiolipin (CL) is an important component of the inner mitochondrial membrane where it constitutes about 20% of the total lipid composition. It is essential for the optimal function of numerous enzymes that are involved in mitochondrial energy metabolism (Wikipedia). Cardiolipin biosynthesis occurs mainly in the mitochondria, but there also exists an alternative synthesis route for CDP-diacylglycerol that takes place in the endoplasmic reticulum. This second route may supplement this pathway. All membrane-localized enzymes are coloured dark green in the image. First, dihydroxyacetone phosphate (or glycerone phosphate) from glycolysis is used by the cytosolic enzyme glycerol-3-phosphate dehydrogenase [NAD(+)] to synthesize sn-glycerol 3-phosphate. Second, the mitochondrial outer membrane enzyme glycerol-3-phosphate acyltransferase esterifies an acyl-group to the sn-1 position of sn-glycerol 3-phosphate to form 1-acyl-sn-glycerol 3-phosphate (lysophosphatidic acid or LPA). Third, the enzyme 1-acyl-sn-glycerol-3-phosphate acyltransferase converts LPA into phosphatidic acid (PA or 1,2-diacyl-sn-glycerol 3-phosphate) by esterifying an acyl-group to the sn-2 position of the glycerol backbone. PA is then transferred to the inner mitochondrial membrane to continue cardiolipin synthesis. Fourth, magnesium-dependent phosphatidate cytidylyltransferase catalyzes the conversion of PA into CDP-diacylglycerol. Fifth, CDP-diacylglycerol--glycerol-3-phosphate 3-phosphatidyltransferase synthesizes phosphatidylglycerophosphate (PGP). Sixth, phosphatidylglycerophosphatase and protein-tyrosine phosphatase dephosphorylates PGP to form phosphatidylglycerol (PG). Last, cardiolipin synthase catalyzes the synthesis of cardiolipin by transferring a phosphatidyl group from a second CDP-diacylglycerol to PG. It requires a divalent metal cation cofactor.

## Reactions among these elements
1. Dihydroxyacetone phosphate + NADH => Glycerol 3-phosphate + NAD; enzyme: Glycerol-3-phosphate dehydrogenase [NAD(+)], cytoplasmic (Gpd1)
2. Isopentadecanoyl-CoA + Glycerol 3-phosphate => Coenzyme A + LysoPA(i-15:0/0:0); enzyme: Glycerol-3-phosphate acyltransferase

## Proteins
Glycerol-3-phosphate dehydrogenase [NAD(+)], cytoplasmic (Gpd1, P13707); Glycerol-3-phosphate dehydrogenase [NAD(+)], cytoplasmic (Gpd1, Q5DTS5); 1-Acyl-sn-glycerol-3-phosphate acyltransferase epsilon (Agpat5, Q9D1E8); 1-acyl-sn-glycerol-3-phosphate acyltransferase epsilon (Agpat5, Q8CGN6); Phosphatidate cytidylyltransferase 2 (Cds2, Q99L43); Phosphatidate cytidylyltransferase 2 (Cds2, Q6NSU1); CDP-diacylglycerol--glycerol-3-phosphate 3-phosphatidyltransferase, mitochondrial (Pgs1, Q8BHF7); CDP-diacylglycerol--glycerol-3-phosphate 3-phosphatidyltransferase, mitochondrial (Pgs1, Q8R4R7); Phosphatidylglycerophosphatase and protein-tyrosine phosphatase 1 (Ptpmt1, Q66GT5); Phosphatidylglycerophosphatase and protein-tyrosine phosphatase 1 (Ptpmt1, Q9D622); Glycerol-3-phosphate acyltransferase; Cardiolipin synthase

## Genes in the diagram
Gpam, Crls1

## Metabolites
CDP-DG(i-15:0/i-15:0); Coenzyme A; Cytidine monophosphate; Cytidine triphosphate; Dihydroxyacetone phosphate; Glycerol 3-phosphate; Hydrogen Ion; Isopentadecanoyl-CoA; LysoPA(i-15:0/0:0); NAD; NADH; PA(i-15:0/i-15:0); PG(16:0/16:0); Phosphate; Pyrophosphate; Water